One subsystem of Generated by homology with MetaCyc database (JunGeng/Microbiota-D3), a genome-scale metabolic model of Ruminococcus sp.: 4 reactions and 5 genes.

1. sucrose beta-fructofuranosidase;sucrose alpha-glucosidase;neutral/alkaline invertase;sucrose invertase, EC 3.2.1.26, 3.2.1.48
   sucrose + H2O => beta-D-fructofuranose + D-Glucose  (system)
   Genes: YP_007784473.1

2. fructokinase;ATP:D-fructose 6-phosphotransferase;manno(fructo)kinase, EC 2.7.1.4
   ATP + beta-D-fructofuranose => ADP + beta-D-fructofuranose 6-phosphate + H+  (system)
   Genes: YP_007783980.1 or YP_007784983.1

3. phosphohexose isomerase;phosphoglucose isomerase;glucose-6-phosphate isomerase;Glucose-6-phosphate isomerase;glucose 6-phosphate isomerase, EC 5.3.1.9
   D-glucose-6-phosphate <=> beta-D-fructofuranose 6-phosphate  (system)
   Genes: YP_007782971.1

4. glucokinase;alpha-D-glucopyranose 6-kinase;ATP:D-glucose 6-phosphotransferase;hexokinase, EC 2.7.1.1, 2.7.1.2
   ATP + D-Glucose => ADP + D-glucose-6-phosphate + H+  (system)
   Genes: YP_007783723.1

Subsystem: sucrose degradation III (sucrose invertase)